Pathway: Biosynthesis of cofactors - Leptospira biflexa serovar Patoc Patoc 1 (Paris)
KEGG pathway lbi01240
Organism: Leptospira biflexa serovar Patoc Patoc 1 (Paris) (Prokaryotes > Bacteria > Spirochaetota > Leptospira)
The steps and any description are KEGG's general ones. This genome's genes are matched to them by orthology.
Class: Pathway map

Pyrimidine ribonucleotide biosynthesis, UMP => UDP/UTP,CDP/CTP (module M00052, complete in this genome):
(1) UMP <=> UDP. ATP + UMP <=> ADP + UDP (R00158, EC 2.7.4.22). Catalysed by uridylate kinase: pyrH (LEPBI_I2615).
(2) UDP <=> UTP. ATP + UDP <=> ADP + UTP (R00156, EC 2.7.4.6). Catalysed by nucleoside-diphosphate kinase: ndk (LEPBI_I0084).
(3) UTP => CTP. ATP + UTP + Ammonia <=> ADP + Orthophosphate + CTP (R00571, EC 6.3.4.2). Catalysed by CTP synthase: pyrG (LEPBI_I1645). Alternatively: ATP + UTP + L-Glutamine + H2O <=> ADP + Orthophosphate + CTP + L-Glutamate (R00573, EC 6.3.4.2). Catalysed by CTP synthase: pyrG.
(4) CTP <=> CDP. ATP + CDP <=> ADP + CTP (R00570, EC 2.7.4.6). Catalysed by nucleoside-diphosphate kinase: ndk.

NAD biosynthesis, aspartate => quinolinate => NAD (module M00115, complete in this genome):
(1) L-Aspartate => Iminoaspartate. L-Aspartate + Oxygen <=> Iminoaspartate + Hydrogen peroxide (R00481, EC 1.4.3.16). Catalysed by L-aspartate oxidase: nadB (LEPBI_I0473).
(2) Iminoaspartate => Quinolinate. Quinolinate + 2 H2O + Orthophosphate <=> Iminoaspartate + Glycerone phosphate (R04292, EC 2.5.1.72). Catalysed by quinolinate synthase: nadA (LEPBI_I0321).
(3) Quinolinate => Nicotinate D-ribonucleotide. Nicotinate D-ribonucleotide + Diphosphate + CO2 <=> Quinolinate + 5-Phospho-alpha-D-ribose 1-diphosphate (R03348, EC 2.4.2.19). Catalysed by nicotinate-nucleotide pyrophosphorylase (carboxylating): nadC (LEPBI_I2326).
(4) Nicotinate D-ribonucleotide => Deamino-NAD+. ATP + Nicotinate D-ribonucleotide <=> Diphosphate + Deamino-NAD+ (R03005, EC 2.7.7.18). Catalysed by nicotinate-nucleotide adenylyltransferase: LEPBI_I1779.
(5) Deamino-NAD+ => NAD+. ATP + Deamino-NAD+ + L-Glutamine + H2O <=> AMP + Diphosphate + NAD+ + L-Glutamate (R00257, EC 6.3.5.1). Catalysed by NAD+ synthase (glutamine-hydrolysing): LEPBI_I1331.

Pantothenate biosynthesis, valine/L-aspartate => pantothenate (module M00119, complete in this genome):
(1) L-Valine <=> 3-Methyl-2-oxobutanoic acid. L-Valine + 2-Oxoglutarate <=> 3-Methyl-2-oxobutanoic acid + L-Glutamate (R01214, EC 2.6.1.42). Catalysed by branched-chain amino acid aminotransferase: ilvE (LEPBI_I3478).
(2) 3-Methyl-2-oxobutanoic acid => 2-Dehydropantoate. 5,10-Methylenetetrahydrofolate + 3-Methyl-2-oxobutanoic acid + H2O <=> Tetrahydrofolate + 2-Dehydropantoate (R01226, EC 2.1.2.11). Catalysed by 3-methyl-2-oxobutanoate hydroxymethyltransferase: panB (LEPBI_I0271).
(3) 2-Dehydropantoate => (R)-Pantoate. (R)-Pantoate + NADP+ <=> 2-Dehydropantoate + NADPH + H+ (R02472, EC 1.1.1.169). Catalysed by 2-dehydropantoate 2-reductase: panE (LEPBI_I2463).
(4) New starting compound: L-Aspartate => beta-Alanine. L-Aspartate <=> beta-Alanine + CO2 (R00489, EC 4.1.1.11). Catalysed by aspartate 1-decarboxylase: panD (LEPBI_I2296).
(5) (R)-Pantoate + beta-Alanine => Pantothenate. ATP + (R)-Pantoate + beta-Alanine <=> AMP + Diphosphate + Pantothenate (R02473, EC 6.3.2.1). Catalysed by pantoate--beta-alanine ligase: panC (LEPBI_I1824).

Coenzyme A biosynthesis, pantothenate => CoA (module M00120, complete in this genome):
(1) Pantothenate => D-4'-Phosphopantothenate. ATP + Pantothenate <=> ADP + D-4'-Phosphopantothenate (R03018, EC 2.7.1.33). Catalysed by type III pantothenate kinase: LEPBI_I3272.
(2) D-4'-Phosphopantothenate => (R)-4'-Phosphopantothenoyl-L-cysteine. CTP + D-4'-Phosphopantothenate + L-Cysteine <=> CMP + Diphosphate + (R)-4'-Phosphopantothenoyl-L-cysteine (R04231, EC 6.3.2.5). Catalysed by phosphopantothenate---cysteine ligase (CTP): dfpB (LEPBI_I0719).
(3) (R)-4'-Phosphopantothenoyl-L-cysteine => Pantetheine 4'-phosphate. (R)-4'-Phosphopantothenoyl-L-cysteine <=> Pantetheine 4'-phosphate + CO2 (R03269, EC 4.1.1.36). Catalysed by phosphopantothenoylcysteine decarboxylase: dfpA (LEPBI_I0718).
(4) Pantetheine 4'-phosphate => Dephospho-CoA. ATP + Pantetheine 4'-phosphate <=> Diphosphate + Dephospho-CoA (R03035, EC 2.7.7.3). Catalysed by pantetheine-phosphate adenylyltransferase: coaD (LEPBI_I0086).
(5) Dephospho-CoA => CoA. ATP + Dephospho-CoA <=> ADP + CoA (R00130, EC 2.7.1.24). Catalysed by dephospho-CoA kinase: coaE (LEPBI_I1450).

Biotin biosynthesis, pimeloyl-ACP/CoA => biotin (module M00123, complete in this genome):
(1) Pimeloyl-[acyl-carrier protein] => 8-Amino-7-oxononanoate. Pimeloyl-[acyl-carrier protein] + L-Alanine <=> 8-Amino-7-oxononanoate + Acyl-carrier protein + CO2 (R10124, EC 2.3.1.47). Catalysed by 8-amino-7-oxononanoate synthase: bioF (LEPBI_I0722).
(2) New starting compound: Pimeloyl-CoA => 8-Amino-7-oxononanoate. Pimeloyl-CoA + L-Alanine <=> 8-Amino-7-oxononanoate + CoA + CO2 (R03210, EC 2.3.1.47). Catalysed by 8-amino-7-oxononanoate synthase: bioF.
(3) 8-Amino-7-oxononanoate => 7,8-Diaminononanoate. S-Adenosyl-L-methionine + 8-Amino-7-oxononanoate <=> S-Adenosyl-4-methylthio-2-oxobutanoate + 7,8-Diaminononanoate (R03231, EC 2.6.1.62). Catalysed by adenosylmethionine---8-amino-7-oxononanoate aminotransferase: bioA (LEPBI_I0827).
(4) 7,8-Diaminononanoate => Dethiobiotin. ATP + 7,8-Diaminononanoate + CO2 <=> ADP + Orthophosphate + Dethiobiotin (R03182, EC 6.3.3.3). Catalysed by dethiobiotin synthetase: bioD (LEPBI_I0826).
(5) Dethiobiotin => Biotin. Dethiobiotin + Sulfur donor + 2 S-Adenosyl-L-methionine + 2 e- + 2 H+ <=> Biotin + 2 L-Methionine + 2 5'-Deoxyadenosine (R01078, EC 2.8.1.6). Catalysed by biotin synthase: bioB (LEPBI_I0828).

Adenine ribonucleotide biosynthesis, IMP => ADP,ATP (module M00049, complete in this genome):
(1) IMP => N6-(1,2-Dicarboxyethyl)-AMP. GTP + IMP + L-Aspartate <=> GDP + Orthophosphate + N6-(1,2-Dicarboxyethyl)-AMP (R01135, EC 6.3.4.4). Catalysed by adenylosuccinate synthase: purA (LEPBI_I1934).
(2) N6-(1,2-Dicarboxyethyl)-AMP => AMP. N6-(1,2-Dicarboxyethyl)-AMP <=> Fumarate + AMP (R01083, EC 4.3.2.2). Catalysed by adenylosuccinate lyase: purB (LEPBI_I0049).
(3) AMP => ADP. ATP + AMP <=> 2 ADP (R00127, EC 2.7.4.3). Catalysed by adenylate kinase: adk (LEPBI_I1944).
(4) ADP => ATP. ATP + NDP <=> ADP + Nucleoside triphosphate (R00331, EC 2.7.4.6). Catalysed by nucleoside-diphosphate kinase: ndk.

Lipoic acid biosynthesis, plants and bacteria, octanoyl-ACP => dihydrolipoyl-E2/H (module M00881, complete in this genome):
(1) Octanoyl-[acp] => [Lipoyl-carrier protein E2]-N6-octanoyl-L-lysine. Octanoyl-[acp] + Lipoyl-carrier protein E2 <=> [Lipoyl-carrier protein E2]-N6-octanoyl-L-lysine + Acyl-carrier protein (R12427, EC 2.3.1.181). Catalysed by lipoyl(octanoyl) transferase: lipB (LEPBI_I2294).
(2) [Lipoyl-carrier protein E2]-N6-octanoyl-L-lysine => Enzyme N6-(dihydrolipoyl)lysine. [Lipoyl-carrier protein E2]-N6-octanoyl-L-lysine + [Fe-S] cluster scaffold protein carrying a [4Fe-4S]2+ cluster + 2 S-Adenosyl-L-methionine + 2 Reduced [2Fe-2S] ferredoxin + 8 H+ <=> Enzyme N6-(dihydrolipoyl)lysine + [Fe-S] cluster scaffold protein + 2 Hydrogen sulfide + 4 Fe2+ + 2 L-Methionine + 2 5'-Deoxyadenosine + 2 Oxidized [2Fe-2S] ferredoxin (R12423, EC 2.8.1.8). Catalysed by lipoyl synthase: lipA (LEPBI_I1462).
(3) From the substrate of step 1: Octanoyl-[acp] => [Glycine cleavage system H]-N6-octanoyl-L-lysine. Octanoyl-[acp] + Glycine cleavage system H <=> [Glycine cleavage system H]-N6-octanoyl-L-lysine + Acyl-carrier protein (R12428, EC 2.3.1.181). Catalysed by lipoyl(octanoyl) transferase: lipB.
(4) [Glycine cleavage system H]-N6-octanoyl-L-lysine => Dihydrolipoylprotein. [Glycine cleavage system H]-N6-octanoyl-L-lysine + [Fe-S] cluster scaffold protein carrying a [4Fe-4S]2+ cluster + 2 S-Adenosyl-L-methionine + 2 Reduced [2Fe-2S] ferredoxin + 8 H+ <=> Dihydrolipoylprotein + [Fe-S] cluster scaffold protein + 2 Hydrogen sulfide + 4 Fe2+ + 2 L-Methionine + 2 5'-Deoxyadenosine + 2 Oxidized [2Fe-2S] ferredoxin (R12424, EC 2.8.1.8). Catalysed by lipoyl synthase: lipA.

Heme biosynthesis, plants and bacteria, glutamate => heme (module M00121, partly present):
(1) L-Glutamate => L-Glutamyl-tRNA(Glu). tRNA(Glu) + L-Glutamate + ATP <=> L-Glutamyl-tRNA(Glu) + Diphosphate + AMP (R05578, EC 6.1.1.17, 6.1.1.24). Catalysed by glutamyl-tRNA synthetase: gltX (LEPBI_I0677).
(2) L-Glutamyl-tRNA(Glu) => (S)-4-Amino-5-oxopentanoate. L-Glutamyl-tRNA(Glu) + NADPH + H+ <=> (S)-4-Amino-5-oxopentanoate + tRNA(Glu) + NADP+ (R04109, EC 1.2.1.70). Catalysed by glutamyl-tRNA reductase: hemA (LEPBI_I1171).
(3) (S)-4-Amino-5-oxopentanoate => 5-Aminolevulinate. 5-Aminolevulinate <=> (S)-4-Amino-5-oxopentanoate (R02272, EC 5.4.3.8). Catalysed by glutamate-1-semialdehyde 2,1-aminomutase: hemL2 (LEPBI_I0742), hemL1 (LEPBI_I1168), LEPBI_I2033.
(4) 5-Aminolevulinate => Porphobilinogen. 2 5-Aminolevulinate <=> Porphobilinogen + 2 H2O (R00036, EC 4.2.1.24). Catalysed by porphobilinogen synthase: hemB (LEPBI_I1169).
(5) Porphobilinogen => Hydroxymethylbilane. 4 Porphobilinogen + H2O <=> Hydroxymethylbilane + 4 Ammonia (R00084, EC 2.5.1.61). Catalysed by hydroxymethylbilane synthase: hemC (LEPBI_I1170).
(6) Hydroxymethylbilane => Uroporphyrinogen III. Reaction R03165. No gene is listed for this step.
(7) Uroporphyrinogen III => Coproporphyrinogen III. Uroporphyrinogen III <=> Coproporphyrinogen III + 4 CO2 (R03197, EC 4.1.1.37). Catalysed by uroporphyrinogen decarboxylase: hemE (LEPBI_I1167).
(8) Coproporphyrinogen III => Protoporphyrinogen IX. Coproporphyrinogen III + 2 S-Adenosyl-L-methionine <=> Protoporphyrinogen IX + 2 CO2 + 2 L-Methionine + 2 5'-Deoxyadenosine (R06895, EC 1.3.98.3). Catalysed by oxygen-independent coproporphyrinogen III oxidase: hemN (LEPBI_I1166).
(9) Protoporphyrinogen IX => Protoporphyrin. Protoporphyrinogen IX + 3 Oxygen <=> Protoporphyrin + 3 Hydrogen peroxide (R03222, EC 1.3.3.4). Catalysed by protoporphyrinogen/coproporphyrinogen III oxidase: hemG (LEPBI_I1165).
(10) Protoporphyrin => Heme. Protoporphyrin + Fe2+ <=> Heme + 2 H+ (R00310, EC 4.98.1.1). Catalysed by protoporphyrin/coproporphyrin ferrochelatase: hemH (LEPBI_I1164).

Riboflavin biosynthesis, plants and bacteria, GTP => riboflavin/FMN/FAD (module M00125, partly present):
(1) GTP => 2,5-Diamino-6-(5-phospho-D-ribosylamino)pyrimidin-4(3H)-one. GTP + 4 H2O <=> Formate + 2,5-Diamino-6-(5-phospho-D-ribosylamino)pyrimidin-4(3H)-one + 2 Orthophosphate (R00425, EC 3.5.4.25). Catalysed by 3,4-dihydroxy 2-butanone 4-phosphate synthase / GTP cyclohydrolase II: ribBA (LEPBI_I1406).
(2) 2,5-Diamino-6-(5-phospho-D-ribosylamino)pyrimidin-4(3H)-one => 5-Amino-6-(5'-phosphoribosylamino)uracil. 2,5-Diamino-6-(5-phospho-D-ribosylamino)pyrimidin-4(3H)-one + H2O <=> 5-Amino-6-(5'-phosphoribosylamino)uracil + Ammonia (R03459, EC 3.5.4.26). Catalysed by diaminohydroxyphosphoribosylaminopyrimidine deaminase / 5-amino-6-(5-phosphoribosylamino)uracil reductase: ribD (LEPBI_I1403).
(3) 5-Amino-6-(5'-phosphoribosylamino)uracil => 5-Amino-6-(5'-phospho-D-ribitylamino)uracil. 5-Amino-6-(5'-phospho-D-ribitylamino)uracil + NADP+ <=> 5-Amino-6-(5'-phosphoribosylamino)uracil + NADPH + H+ (R03458, EC 1.1.1.193). Catalysed by diaminohydroxyphosphoribosylaminopyrimidine deaminase / 5-amino-6-(5-phosphoribosylamino)uracil reductase: ribD.
(4) 5-Amino-6-(5'-phospho-D-ribitylamino)uracil => 5-Amino-6-(1-D-ribitylamino)uracil. Reaction R07280. No gene is listed for this step.
(5) New starting compound: D-Ribulose 5-phosphate => L-3,4-Dihydroxybutan-2-one 4-phosphate. D-Ribulose 5-phosphate <=> L-3,4-Dihydroxybutan-2-one 4-phosphate + Formate (R07281, EC 4.1.99.12). Catalysed by 3,4-dihydroxy 2-butanone 4-phosphate synthase / GTP cyclohydrolase II: ribBA.
(6) 5-Amino-6-(1-D-ribitylamino)uracil + L-3,4-Dihydroxybutan-2-one 4-phosphate => 6,7-Dimethyl-8-(D-ribityl)lumazine. 5-Amino-6-(1-D-ribitylamino)uracil + L-3,4-Dihydroxybutan-2-one 4-phosphate <=> 6,7-Dimethyl-8-(D-ribityl)lumazine + 2 H2O + Orthophosphate (R04457, EC 2.5.1.78). Catalysed by 6,7-dimethyl-8-ribityllumazine synthase: ribH (LEPBI_I2140).
(7) 6,7-Dimethyl-8-(D-ribityl)lumazine => Riboflavin. 2 6,7-Dimethyl-8-(D-ribityl)lumazine <=> Riboflavin + 5-Amino-6-(1-D-ribitylamino)uracil (R00066, EC 2.5.1.9). Catalysed by riboflavin synthase: ribE (LEPBI_I1404).
(8) Riboflavin => FMN. ATP + Riboflavin <=> ADP + FMN (R00549, EC 2.7.1.26). Catalysed by riboflavin kinase / FMN adenylyltransferase: ribF (LEPBI_I3078).
(9) FMN => FAD. ATP + FMN <=> Diphosphate + FAD (R00161, EC 2.7.7.2). Catalysed by riboflavin kinase / FMN adenylyltransferase: ribF.

Heme biosynthesis, bacteria, glutamyl-tRNA => coproporphyrin III => heme (module M00926, partly present):
(1) L-Glutamyl-tRNA(Glu) => (S)-4-Amino-5-oxopentanoate. Reaction R04109 (hemA), as in step 2 of module M00121.
(2) (S)-4-Amino-5-oxopentanoate => 5-Aminolevulinate. Reaction R02272 (hemL2, hemL1, LEPBI_I2033), as in step 3 of module M00121.
(3) 5-Aminolevulinate => Porphobilinogen. Reaction R00036 (hemB), as in step 4 of module M00121.
(4) Porphobilinogen => Hydroxymethylbilane. Reaction R00084 (hemC), as in step 5 of module M00121.
(5) Hydroxymethylbilane => Uroporphyrinogen III. Reaction R03165. No gene is listed for this step.
(6) Uroporphyrinogen III => Coproporphyrinogen III. Reaction R03197 (hemE), as in step 7 of module M00121.
(7) Coproporphyrinogen III => Coproporphyrin III. Coproporphyrinogen III + 3 Oxygen <=> Coproporphyrin III + 3 Hydrogen peroxide (R04178, EC 1.3.3.15). Catalysed by protoporphyrinogen/coproporphyrinogen III oxidase: hemG.
(8) Coproporphyrin III => Fe-coproporphyrin III. Fe-coproporphyrin III + 2 H+ <=> Coproporphyrin III + Fe2+ (R11329, EC 4.99.1.9). Catalysed by protoporphyrin/coproporphyrin ferrochelatase: hemH.
(9) Fe-coproporphyrin III => Heme. Reaction R11522. No gene is listed for this step.

De novo pyrimidine biosynthesis, glutamine (+ PRPP) => UMP (module M00051, partly present):
(1) L-Glutamine => Carbamoyl phosphate. 2 ATP + L-Glutamine + HCO3- + H2O <=> 2 ADP + Orthophosphate + L-Glutamate + Carbamoyl phosphate (R00575, EC 6.3.5.5). Catalysed by carbamoyl-phosphate synthase large subunit: carB (LEPBI_I1281); carbamoyl-phosphate synthase small subunit: carA (LEPBI_I0815).
(2) Carbamoyl phosphate => N-Carbamoyl-L-aspartate. Carbamoyl phosphate + L-Aspartate <=> Orthophosphate + N-Carbamoyl-L-aspartate (R01397, EC 2.1.3.2). Catalysed by aspartate carbamoyltransferase catalytic subunit: pyrB (LEPBI_I1026).
(3) N-Carbamoyl-L-aspartate => (S)-Dihydroorotate. (S)-Dihydroorotate + H2O <=> N-Carbamoyl-L-aspartate (R01993, EC 3.5.2.3). Catalysed by dihydroorotase: pyrC (LEPBI_I0308).
(4) (S)-Dihydroorotate => Orotate. (S)-Dihydroorotate + Quinone <=> Orotate + Hydroquinone (R01868, EC 1.3.5.2). Catalysed by dihydroorotate dehydrogenase: pyrD (LEPBI_I0092).
(5) Orotate + 5-Phospho-alpha-D-ribose 1-diphosphate => Orotidine 5'-phosphate. Orotidine 5'-phosphate + Diphosphate <=> Orotate + 5-Phospho-alpha-D-ribose 1-diphosphate (R01870, EC 2.4.2.10). Catalysed by orotate phosphoribosyltransferase: pyrE (LEPBI_I2428).
(6) Orotidine 5'-phosphate => UMP. Orotidine 5'-phosphate <=> UMP + CO2 (R00965, EC 4.1.1.23). Catalysed by orotidine-5'-phosphate decarboxylase: pyrF (LEPBI_II0110).

Siroheme biosynthesis, glutamyl-tRNA => siroheme (module M00846, partly present):
(1) L-Glutamyl-tRNA(Glu) => (S)-4-Amino-5-oxopentanoate. Reaction R04109 (hemA), as in step 2 of module M00121.
(2) (S)-4-Amino-5-oxopentanoate => 5-Aminolevulinate. Reaction R02272 (hemL2, hemL1, LEPBI_I2033), as in step 3 of module M00121.
(3) 5-Aminolevulinate => Porphobilinogen. Reaction R00036 (hemB), as in step 4 of module M00121.
(4) Porphobilinogen => Hydroxymethylbilane. Reaction R00084 (hemC), as in step 5 of module M00121.
(5) Hydroxymethylbilane => Uroporphyrinogen III. Reaction R03165. No gene is listed for this step.
(6) Uroporphyrinogen III => Precorrin 2. 2 S-Adenosyl-L-methionine + Uroporphyrinogen III <=> 2 S-Adenosyl-L-homocysteine + Precorrin 2 (R03194, EC 2.1.1.107). Catalysed by uroporphyrin-III C-methyltransferase: cobA1 (LEPBI_I1179), cobA2 (LEPBI_I2768).
(7) Precorrin 2 => Sirohydrochlorin. Precorrin 2 + NAD+ <=> Sirohydrochlorin + NADH + H+ (R03947, EC 1.3.1.76). Catalysed by precorrin-2 dehydrogenase: sirA (LEPBI_I1178).
(8) Sirohydrochlorin => Siroheme. Reaction R02864. No gene is listed for this step.

Pyridoxal phosphate biosynthesis, erythrose-4P => pyridoxal-P (module M00124, partly present):
(1) D-Erythrose 4-phosphate <=> 4-Phospho-D-erythronate. Reaction R01825. No gene is listed for this step.
(2) 4-Phospho-D-erythronate <=> 2-Oxo-3-hydroxy-4-phosphobutanoate. Reaction R04210. No gene is listed for this step.
(3) 2-Oxo-3-hydroxy-4-phosphobutanoate <=> O-Phospho-4-hydroxy-L-threonine. O-Phospho-4-hydroxy-L-threonine + 2-Oxoglutarate <=> 2-Oxo-3-hydroxy-4-phosphobutanoate + L-Glutamate (R05085, EC 2.6.1.52). Catalysed by phosphoserine aminotransferase: serC (LEPBI_I2366).
(4) O-Phospho-4-hydroxy-L-threonine => 2-Amino-3-oxo-4-phosphonooxybutyrate. O-Phospho-4-hydroxy-L-threonine + NAD+ <=> 2-Amino-3-oxo-4-phosphonooxybutyrate + NADH + H+ (R05681, EC 1.1.1.262). Catalysed by 4-hydroxythreonine-4-phosphate dehydrogenase: pdxA (LEPBI_I1048).
(5) 2-Amino-3-oxo-4-phosphonooxybutyrate => 3-Amino-2-oxopropyl phosphate. 2-Amino-3-oxo-4-phosphonooxybutyrate <=> 3-Amino-2-oxopropyl phosphate + CO2 (R07406, EC 1.1.1.262). Catalysed by 4-hydroxythreonine-4-phosphate dehydrogenase: pdxA.
(6) 3-Amino-2-oxopropyl phosphate => Pyridoxine phosphate. 3-Amino-2-oxopropyl phosphate + 1-Deoxy-D-xylulose 5-phosphate <=> Pyridoxine phosphate + Orthophosphate + 2 H2O (R05838, EC 2.6.99.2). Catalysed by pyridoxine 5-phosphate synthase: pdxJ (LEPBI_I0476).
(7) Pyridoxine phosphate => Pyridoxal phosphate. Pyridoxine phosphate + Oxygen <=> Hydrogen peroxide + Pyridoxal phosphate (R00278, EC 1.4.3.5). Catalysed by pyridoxamine 5'-phosphate oxidase: pdxH (LEPBI_I1407).

Molybdenum cofactor biosynthesis, GTP => molybdenum cofactor (module M00880, partly present):
(1) GTP => (8S)-3',8-Cyclo-7,8-dihydroguanosine 5'-triphosphate. GTP + S-Adenosyl-L-methionine + Reduced acceptor <=> (8S)-3',8-Cyclo-7,8-dihydroguanosine 5'-triphosphate + 5'-Deoxyadenosine + L-Methionine + Acceptor (R09394, EC 4.1.99.22). Catalysed by GTP 3',8-cyclase: moaA (LEPBI_I2774).
(2) (8S)-3',8-Cyclo-7,8-dihydroguanosine 5'-triphosphate => Precursor Z. (8S)-3',8-Cyclo-7,8-dihydroguanosine 5'-triphosphate + H2O <=> Precursor Z + Diphosphate (R11372, EC 4.6.1.17). Catalysed by cyclic pyranopterin monophosphate synthase: moaCB (LEPBI_I2769).
(3) Precursor Z => Molybdopterin. Precursor Z + 2 Thiocarboxy-[sulfur-carrier protein] <=> Molybdopterin + 2 Sulfur-carrier protein (R09395, EC 2.8.1.12). Catalysed by molybdopterin synthase catalytic subunit: moaE (LEPBI_I2776).
(4) Molybdopterin => Adenylated molybdopterin. Reaction R09726. No gene is listed for this step.
(5) Adenylated molybdopterin => Molybdoenzyme molybdenum cofactor. Adenylated molybdopterin + Molybdate <=> Molybdoenzyme molybdenum cofactor + AMP + H2O (R09735, EC 2.10.1.1). Catalysed by molybdopterin molybdotransferase: moeA (LEPBI_I2770).

Thiamine biosynthesis, archaea, AIR (+ NAD+) => TMP/TPP (module M00896, partly present):
(1) Glycine + NAD+ => ADP-5-ethyl-4-methylthiazole-2-carboxylate. Reaction R12026. No gene is listed for this step.
(2) ADP-5-ethyl-4-methylthiazole-2-carboxylate => 2-(2-Carboxy-4-methylthiazol-5-yl)ethyl phosphate. Reaction R10711. No gene is listed for this step.
(3) New starting compound: Aminoimidazole ribotide => 4-Amino-2-methyl-5-(phosphooxymethyl)pyrimidine. Aminoimidazole ribotide + S-Adenosyl-L-methionine <=> 4-Amino-2-methyl-5-(phosphooxymethyl)pyrimidine + 5'-Deoxyadenosine + L-Methionine + Formate + CO (R03472, EC 4.1.99.17). Catalysed by phosphomethylpyrimidine synthase: thiC (LEPBI_I2303).
(4) 4-Amino-2-methyl-5-(phosphooxymethyl)pyrimidine => 4-Amino-5-hydroxymethyl-2-methylpyrimidine diphosphate. ATP + 4-Amino-2-methyl-5-(phosphooxymethyl)pyrimidine <=> ADP + 4-Amino-5-hydroxymethyl-2-methylpyrimidine diphosphate (R04509, EC 2.7.4.7). Catalysed by hydroxymethylpyrimidine/phosphomethylpyrimidine kinase: thiD (LEPBI_I0567).
(5) 4-Amino-5-hydroxymethyl-2-methylpyrimidine diphosphate + 2-(2-Carboxy-4-methylthiazol-5-yl)ethyl phosphate => Thiamin monophosphate. 4-Amino-5-hydroxymethyl-2-methylpyrimidine diphosphate + 2-(2-Carboxy-4-methylthiazol-5-yl)ethyl phosphate <=> Thiamin monophosphate + Diphosphate + CO2 (R10712, EC 2.5.1.3). Catalysed by thiamine-phosphate pyrophosphorylase: thiE (LEPBI_I2715).
(6) Thiamin monophosphate => Thiamin diphosphate. ATP + Thiamin monophosphate <=> ADP + Thiamin diphosphate (R00617, EC 2.7.4.16). Catalysed by thiamine-monophosphate kinase: thiL (LEPBI_I1387).

C1-unit interconversion, prokaryotes (module M00140, partly present):
(1) Tetrahydrofolate => 5,10-Methylenetetrahydrofolate. 5,10-Methylenetetrahydrofolate + Glycine + H2O <=> Tetrahydrofolate + L-Serine (R00945, EC 2.1.2.1). Catalysed by glycine hydroxymethyltransferase: glyA (LEPBI_I1006).
(2) 5,10-Methylenetetrahydrofolate <=> 5,10-Methenyltetrahydrofolate. 5,10-Methylenetetrahydrofolate + NADP+ <=> 5,10-Methenyltetrahydrofolate + NADPH (R01220, EC 1.5.1.5). Catalysed by methylenetetrahydrofolate dehydrogenase (NADP+) / methenyltetrahydrofolate cyclohydrolase: folD (LEPBI_I1723).
(3) 5,10-Methenyltetrahydrofolate <=> 10-Formyltetrahydrofolate. 5,10-Methenyltetrahydrofolate + H2O <=> 10-Formyltetrahydrofolate + H+ (R01655, EC 3.5.4.9). Catalysed by methylenetetrahydrofolate dehydrogenase (NADP+) / methenyltetrahydrofolate cyclohydrolase: folD.
(4) 10-Formyltetrahydrofolate => Tetrahydrofolate. Reaction R00943. No gene is listed for this step.

Menaquinone biosynthesis, modified futalosine pathway (module M00931, partly present):
(1) Chorismate => 3-[(1-Carboxyvinyl)oxy]benzoate. Chorismate <=> 3-[(1-Carboxyvinyl)oxy]benzoate + H2O (R10666, EC 4.2.1.151). Catalysed by chorismate dehydratase: LEPBI_I1765.
(2) 3-[(1-Carboxyvinyl)oxy]benzoate => 6-Amino-6-deoxyfutalosine. Reaction R10667. No gene is listed for this step.
(3) 6-Amino-6-deoxyfutalosine => Dehypoxanthine futalosine. Reaction R10668. No gene is listed for this step.
(4) Dehypoxanthine futalosine => Cyclic dehypoxanthine futalosine. Dehypoxanthine futalosine + S-Adenosyl-L-methionine <=> Cyclic dehypoxanthine futalosine + 5'-Deoxyadenosine + L-Methionine (R08588, EC 1.21.98.1). Catalysed by cyclic dehypoxanthinyl futalosine synthase: LEPBI_I1801.
(5) Cyclic dehypoxanthine futalosine => 1,4-Dihydroxy-6-naphthoate. Cyclic dehypoxanthine futalosine <=> 1,4-Dihydroxy-6-naphthoate + Glycerone (R08589, EC 4.1.99.29). Catalysed by 5,8-dihydroxy-2-naphthoate synthase: LEPBI_II0005.

Further reactions:
* 3-Ketoglutaryl-[acp] methyl ester => 3-Hydroxyglutaryl-[acp] methyl ester. 3-Ketoglutaryl-[acp] methyl ester + NADPH + H+ <=> 3-Hydroxyglutaryl-[acp] methyl ester + NADP+ (R10116, EC 1.1.1.100). Catalysed by 3-oxoacyl-[acyl-carrier protein] reductase: fabG4 (LEPBI_I0016), fabG3b (LEPBI_I0050), fabG3a (LEPBI_I1980), fabG (LEPBI_I2590).
* Enoylglutaryl-[acp] methyl ester => Glutaryl-[acp] methyl ester. Enoylglutaryl-[acp] methyl ester + NADPH + H+ <=> Glutaryl-[acp] methyl ester + NADP+ (R10118, EC 1.3.1.10). Catalysed by enoyl-[acyl-carrier protein] reductase I: LEPBI_I1195.
* 3-Ketopimeloyl-[acp] methyl ester => 3-Hydroxypimeloyl-[acp] methyl ester. 3-Ketopimeloyl-[acp] methyl ester + NADPH + H+ <=> 3-Hydroxypimeloyl-[acp] methyl ester + NADP+ (R10120, EC 1.1.1.100). Catalysed by 3-oxoacyl-[acyl-carrier protein] reductase: fabG4, fabG3b, fabG3a, fabG.
* Enoylpimeloyl-[acp] methyl ester => Pimeloyl-[acyl-carrier protein] methyl ester. Enoylpimeloyl-[acp] methyl ester + NADPH + H+ <=> Pimeloyl-[acyl-carrier protein] methyl ester + NADP+ (R10122, EC 1.3.1.10). Catalysed by enoyl-[acyl-carrier protein] reductase I: LEPBI_I1195.
* Demethylmenaquinol => Menaquinol. Demethylmenaquinol + S-Adenosyl-L-methionine <=> Menaquinol + S-Adenosyl-L-homocysteine (R09736, EC 2.1.1.163). Catalysed by demethylmenaquinone methyltransferase / 2-methoxy-6-polyprenyl-1,4-benzoquinol methylase: ubiE (LEPBI_II0155).
* 4-Hydroxybenzoate + all-trans-Polyprenyl diphosphate => 4-Hydroxy-3-polyprenylbenzoate. all-trans-Polyprenyl diphosphate + 4-Hydroxybenzoate <=> 4-Hydroxy-3-polyprenylbenzoate + Diphosphate (R05000, EC 2.5.1.39). Catalysed by 4-hydroxybenzoate polyprenyltransferase: ubiA (LEPBI_I1023).
* 4-Hydroxy-3-polyprenylbenzoate => 2-Polyprenylphenol. 2-Polyprenylphenol + CO2 <=> 4-Hydroxy-3-polyprenylbenzoate (R04985, EC 4.1.1.98). Catalysed by flavin prenyltransferase: ubiX (LEPBI_I1024).
* 2-Methoxy-6-all-trans-polyprenyl-1,4-benzoquinol => 5-Methoxy-2-methyl-3-(all-trans-polyprenyl)benzene-1,4-diol. S-Adenosyl-L-methionine + 2-Methoxy-6-all-trans-polyprenyl-1,4-benzoquinol <=> S-Adenosyl-L-homocysteine + 5-Methoxy-2-methyl-3-(all-trans-polyprenyl)benzene-1,4-diol (R09737, EC 2.1.1.201). Catalysed by demethylmenaquinone methyltransferase / 2-methoxy-6-polyprenyl-1,4-benzoquinol methylase: ubiE.
* Cob(II)yrinate a,c diamide => Adenosyl cobyrinate a,c diamide. 2 ATP + 2 Cob(II)yrinate a,c diamide + [Reduced NADPH---hemoprotein reductase] <=> 2 Triphosphate + 2 Adenosyl cobyrinate a,c diamide + [Oxidized NADPH---hemoprotein reductase] (R12184, EC 2.5.1.17). Catalysed by cob(I)alamin adenosyltransferase: LEPBI_I1871.
* Dimethylbenzimidazole => N1-(5-Phospho-alpha-D-ribosyl)-5,6-dimethylbenzimidazole. Nicotinate D-ribonucleotide + Dimethylbenzimidazole <=> Nicotinate + N1-(5-Phospho-alpha-D-ribosyl)-5,6-dimethylbenzimidazole + H+ (R04148, EC 2.4.2.21). Catalysed by nicotinate-nucleotide--dimethylbenzimidazole phosphoribosyltransferase: cobT (LEPBI_I2938).
* N1-(5-Phospho-alpha-D-ribosyl)-5,6-dimethylbenzimidazole => alpha-Ribazole. N1-(5-Phospho-alpha-D-ribosyl)-5,6-dimethylbenzimidazole + H2O <=> alpha-Ribazole + Orthophosphate (R04594, EC 3.1.3.73). Catalysed by alpha-ribazole phosphatase: LEPBI_I2940.
* Adenosine-GDP-cobinamide + alpha-Ribazole => Cobamide coenzyme. Cobamide coenzyme + GMP <=> Adenosine-GDP-cobinamide + alpha-Ribazole (R05223, EC 2.7.8.26). Catalysed by adenosylcobinamide-GDP ribazoletransferase: cobS (LEPBI_I2939).
* 2,5-Diamino-6-(5-phospho-D-ribosylamino)pyrimidin-4(3H)-one => 2,5-Diamino-6-(5-phospho-D-ribitylamino)pyrimidin-4(3H)-one. 2,5-Diamino-6-(5-phospho-D-ribosylamino)pyrimidin-4(3H)-one + NADH + H+ <=> 2,5-Diamino-6-(5-phospho-D-ribitylamino)pyrimidin-4(3H)-one + NAD+ (R09375, EC 1.1.1.302). Catalysed by 2,5-diamino-6-(ribosylamino)-4(3H)-pyrimidinone 5'-phosphate reductase: LEPBI_I0659.
* 2,5-Diamino-6-(5-phospho-D-ribosylamino)pyrimidin-4(3H)-one => 2,5-Diamino-6-(5-phospho-D-ribitylamino)pyrimidin-4(3H)-one. 2,5-Diamino-6-(5-phospho-D-ribosylamino)pyrimidin-4(3H)-one + NADPH + H+ <=> 2,5-Diamino-6-(5-phospho-D-ribitylamino)pyrimidin-4(3H)-one + NADP+ (R09376, EC 1.1.1.302). Catalysed by 2,5-diamino-6-(ribosylamino)-4(3H)-pyrimidinone 5'-phosphate reductase: LEPBI_I0659.
* D-Fructose 6-phosphate => D-Mannose 6-phosphate. D-Mannose 6-phosphate <=> D-Fructose 6-phosphate (R00772, EC 5.3.1.8). Catalysed by mannose-6-phosphate isomerase: manA (LEPBI_I3083).
* Dihydropteroate => Dihydrofolate. ATP + Dihydropteroate + L-Glutamate <=> ADP + Orthophosphate + Dihydrofolate (R02237, EC 6.3.2.12, 6.3.2.17). Catalysed by dihydrofolate synthase / folylpolyglutamate synthase: folC (LEPBI_I0836).
* D-Glucose 1-phosphate => UDP-glucose. UTP + D-Glucose 1-phosphate <=> Diphosphate + UDP-glucose (R00289, EC 2.7.7.9). Catalysed by UTP--glucose-1-phosphate uridylyltransferase: galU1 (LEPBI_II0080).
* UDP-glucose => UDP-glucuronate. UDP-glucose + H2O + 2 NAD+ <=> UDP-glucuronate + 2 NADH + 2 H+ (R00286, EC 1.1.1.22). Catalysed by UDPglucose 6-dehydrogenase: ugd (LEPBI_I0937).
* 3-Aminopropanal => beta-Alanine. 3-Aminopropanal + NAD+ + H2O <=> beta-Alanine + NADH + H+ (R00904, EC 1.2.1.3). Catalysed by aldehyde dehydrogenase (NAD+): LEPBI_I2943.
* 8-Amino-7-(carboxyamino)nonanoate => Dethiobiotin. 8-Amino-7-(carboxyamino)nonanoate + ATP <=> Dethiobiotin + ADP + Orthophosphate (R12934, EC 6.3.3.3). Catalysed by dethiobiotin synthetase: bioD.
* L-Glutamate => gamma-L-Glutamyl-L-cysteine. ATP + L-Glutamate + L-Cysteine <=> ADP + Orthophosphate + gamma-L-Glutamyl-L-cysteine (R00894, EC 6.3.2.2). Catalysed by glutamate---cysteine ligase: gshA (LEPBI_I1913).
* 7,8-Dihydroneopterin 3'-triphosphate => 7,8-Dihydroneopterin. 7,8-Dihydroneopterin 3'-triphosphate + 3 H2O <=> 7,8-Dihydroneopterin + 3 Orthophosphate (R04620, EC 3.1.3.1). Catalysed by alkaline phosphatase D: LEPBI_I1103.
* Chorismate => 4-Amino-4-deoxychorismate. Chorismate + L-Glutamine <=> 4-Amino-4-deoxychorismate + L-Glutamate (R01716, EC 2.6.1.85). Catalysed by para-aminobenzoate synthetase / 4-amino-4-deoxychorismate lyase: LEPBI_I2353.
* 4-Amino-4-deoxychorismate => 4-Aminobenzoate. 4-Amino-4-deoxychorismate <=> 4-Aminobenzoate + Pyruvate (R05553, EC 4.1.3.38). Catalysed by para-aminobenzoate synthetase / 4-amino-4-deoxychorismate lyase: LEPBI_I2353.
* Phylloquinone => Phylloquinol. Phylloquinone + NADH + H+ <=> Phylloquinol + NAD+ (R03816, EC 1.6.5.2). Catalysed by NAD(P)H dehydrogenase (quinone): LEPBI_I0615.
* Heme => Heme O. Heme + H2O + trans,trans-Farnesyl diphosphate <=> Heme O + Diphosphate (R07411, EC 2.5.1.141). Catalysed by heme o synthase: ctaB (LEPBI_I2687).
* Heme O => Heme A. Heme O + H2O + 2 Acceptor <=> Heme A + 2 Reduced acceptor (R07412, EC 1.17.99.9). Catalysed by heme a synthase: ctaA (LEPBI_I2686).
* GTP => 7,8-Dihydroneopterin 3'-triphosphate. GTP + H2O <=> 7,8-Dihydroneopterin 3'-triphosphate + Formate (R00424, EC 3.5.4.16). Catalysed by GTP cyclohydrolase IA: folE (LEPBI_I3451).
* 7,8-Dihydroneopterin 3'-triphosphate => 6-Pyruvoyltetrahydropterin. 7,8-Dihydroneopterin 3'-triphosphate <=> 6-Pyruvoyltetrahydropterin + Triphosphate (R04286, EC 4.2.3.12). Catalysed by 6-pyruvoyltetrahydropterin/6-carboxytetrahydropterin synthase: ptpS (LEPBI_I0174), LEPBI_I3112.
* 4-Methyl-5-(2-phosphooxyethyl)thiazole + 4-Amino-5-hydroxymethyl-2-methylpyrimidine diphosphate => Thiamin monophosphate. 4-Amino-5-hydroxymethyl-2-methylpyrimidine diphosphate + 4-Methyl-5-(2-phosphooxyethyl)thiazole <=> Diphosphate + Thiamin monophosphate (R03223, EC 2.5.1.3). Catalysed by thiamine-phosphate pyrophosphorylase: thiE.
* Menaquinone => Menaquinol. Menaquinone + H+ + NADH <=> Menaquinol + NAD+ (R02964, EC 1.6.5.2). Catalysed by NAD(P)H dehydrogenase (quinone): LEPBI_I0615.
* Tetrahydrofolate <=> THF-L-glutamate. ATP + Tetrahydrofolate + L-Glutamate <=> ADP + Orthophosphate + THF-L-glutamate (R00942, EC 6.3.2.17). Catalysed by dihydrofolate synthase / folylpolyglutamate synthase: folC.
* Thiamine => 5-(2-Hydroxyethyl)-4-methylthiazole + 4-Amino-5-hydroxymethyl-2-methylpyrimidine. Thiamine + H2O <=> 4-Amino-5-hydroxymethyl-2-methylpyrimidine + 5-(2-Hydroxyethyl)-4-methylthiazole + H+ (R02133, EC 3.5.99.2). Catalysed by thiaminase (transcriptional activator TenA): LEPBI_I0967.
* 4-Amino-5-hydroxymethyl-2-methylpyrimidine => 4-Amino-2-methyl-5-(phosphooxymethyl)pyrimidine. ATP + 4-Amino-5-hydroxymethyl-2-methylpyrimidine <=> ADP + 4-Amino-2-methyl-5-(phosphooxymethyl)pyrimidine (R03471, EC 2.7.1.49). Catalysed by hydroxymethylpyrimidine/phosphomethylpyrimidine kinase: thiD.
* 5-(2-Hydroxyethyl)-4-methylthiazole => 4-Methyl-5-(2-phosphooxyethyl)thiazole. ATP + 5-(2-Hydroxyethyl)-4-methylthiazole <=> ADP + 4-Methyl-5-(2-phosphooxyethyl)thiazole (R04448, EC 2.7.1.50). Catalysed by hydroxyethylthiazole kinase: thiM (LEPBI_I2714).
* Enzyme N6-(dihydrolipoyl)lysine <=> Enzyme N6-(lipoyl)lysine. Enzyme N6-(dihydrolipoyl)lysine + NAD+ <=> Enzyme N6-(lipoyl)lysine + NADH + H+ (R07618, EC 1.8.1.4). Catalysed by dihydrolipoyl dehydrogenase: lpdA1 (LEPBI_I1057), lpdA3 (LEPBI_I2919).
* L-Methionine => S-Adenosyl-L-methionine. Orthophosphate + Diphosphate + S-Adenosyl-L-methionine <=> ATP + L-Methionine + H2O (R00177, EC 2.5.1.6). Catalysed by S-adenosylmethionine synthetase: metK (LEPBI_I2968).
* Cob(I)alamin => Cobamide coenzyme. ATP + Cob(I)alamin <=> Triphosphate + Cobamide coenzyme (R01492, EC 2.5.1.17). Catalysed by cob(I)alamin adenosyltransferase: LEPBI_I1871.
* L-Cysteine => [Enzyme]-S-sulfanylcysteine. [Enzyme]-cysteine + L-Cysteine <=> [Enzyme]-S-sulfanylcysteine + L-Alanine (R07460, EC 2.8.1.7). Catalysed by cysteine desulfurase: LEPBI_I2106.
* Octanoic acid => [Lipoyl-carrier protein E2]-N6-octanoyl-L-lysine. ATP + Octanoic acid + Lipoyl-carrier protein E2 <=> [Lipoyl-carrier protein E2]-N6-octanoyl-L-lysine + AMP + Diphosphate (R12429, EC 6.3.1.20). Catalysed by lipoate---protein ligase: LEPBI_I1007.
* THF-polyglutamate <=> THF-polyglutamate. ATP + THF-polyglutamate(n) + L-Glutamate <=> ADP + Orthophosphate + THF-polyglutamate(n+1) (R04241, EC 6.3.2.17). Catalysed by dihydrofolate synthase / folylpolyglutamate synthase: folC.

Other genes on the map:
* folK (LEPBI_I0270): 2-amino-4-hydroxy-6-hydroxymethyldihydropteridine pyrophosphokinase [K00950; EC 2.7.6.3]

Modules complete in this genome:
* Adenine ribonucleotide biosynthesis, IMP => ADP,ATP (M00049)
* Pyrimidine ribonucleotide biosynthesis, UMP => UDP/UTP,CDP/CTP (M00052)
* NAD biosynthesis, aspartate => quinolinate => NAD (M00115)
* Pantothenate biosynthesis, valine/L-aspartate => pantothenate (M00119)
* Coenzyme A biosynthesis, pantothenate => CoA (M00120)
* Biotin biosynthesis, pimeloyl-ACP/CoA => biotin (M00123)
* Lipoic acid biosynthesis, plants and bacteria, octanoyl-ACP => dihydrolipoyl-E2/H (M00881)
